One subsystem of AGORA2 Helicobacter pylori Hp P 28b, a genome-scale metabolic model of Helicobacter pylori Hp P 28b, version 2.01: 8 reactions and 10 genes.
Reactions are grouped by the subsystem they have in other AGORA2 strains.

1. D-Fructose 1-Phosphate D-Glyceraldehyde-3-Phosphate-Lyase, EC 4.1.2.13
   D-Fructose 1-phosphate <=> Dihydroxyacetone phosphate + D-Glyceraldehyde  (cytoplasm)
   Genes: AYS38_RS00825

2. Mannose-1-Phosphate Guanylyltransferase (GDP), EC 2.7.7.22
   GDP + H+ + D-Mannose 1-phosphate => GDP-alpha-D-mannose(2-) + phosphate  (cytoplasm)
   Genes: AYS38_RS00175 or AYS38_RS00175

3. GDP-D-Mannose Dehydratase, EC 4.2.1.47
   GDP-alpha-D-mannose(2-) => GDP-4-dehydro-6-deoxy-alpha-D-mannose(2-) + H2O  (cytoplasm)
   Genes: WP_000659856.1 or AYS38_RS00180

4. GDP-L-Fucose Synthase, EC 1.1.1.271
   GDP-4-dehydro-6-deoxy-alpha-D-mannose(2-) + H+ + NADPH => GDP-L-fucose(2-) + NADP+  (cytoplasm)
   Genes: AYS38_RS00185

5. Phosphomannomutase, EC 5.4.2.8
   D-Mannose 1-phosphate <=> D-Mannose 6-phosphate  (cytoplasm)
   Genes: AYS38_RS06110

6. Mannose-6-Phosphate Isomerase, EC 5.3.1.8
   D-Mannose 6-phosphate <=> D-Fructose 6-phosphate  (cytoplasm)
   Genes: AYS38_RS00175

7. salicylaldehyde:NAD+ oxidoreductase
   H2O + NAD+ + Salicylaldehyde <=> 2 H+ + NADH + Salicylic acid, o-Hydroxybenzoic acid  (cytoplasm)
   Genes: WP_000860885.1 or AYS38_RS05650

8. xylose isomerase, EC 5.3.1.5
   D-glucose <=> D-Fructose  (cytoplasm)
   Genes: AYS38_RS05535 or WP_000957581.1

Genes: AYS38_RS00825, AYS38_RS00185, WP_000659856.1, AYS38_RS00180, AYS38_RS00175, AYS38_RS06110, WP_000860885.1, AYS38_RS05650, AYS38_RS05535, WP_000957581.1

Subsystem: Fructose and mannose metabolism